Pathway: Selenocompound metabolism - Vibrio sp. BS-M-Sm-2
KEGG pathway vibr00450
Organism: Vibrio sp. BS-M-Sm-2
Derived from the reference map by orthology, which does not show that the pathway is active here.
Only part of this genome's gene assignments is listed here.
Class: Metabolism > Metabolism of other amino acids

Reactions
  Selenate => Adenylyl selenate. ATP + Selenate <=> Diphosphate + Adenylyl selenate (R04929, EC 2.7.7.4). Catalysed by sulfate adenylyltransferase subunit 2: cysD (ACJ3Y0_10435).
